One subsystem of 191610.3 (emmamglass/ProbioticsAndWomensHealth), a genome-scale metabolic model of Corynebacterium atypicum: 3 reactions and 3 genes.
The model file names no subsystems; reactions are grouped by the subsystem or pathway that their identifiers have in BiGG, VMH, KEGG or MetaCyc, so a group may be only a fragment of its pathway.
The model names genes by KEGG entries, such as gpi:GPICK_15395. These are probably homologs, not this organism's own genes.

- kdo2-lipid iva + Dodecanoyl-ACP ⇌ Lauroyl-KDO2-lipid IV(A) + ACP in the cytosol. LAUROYLACYLTRAN-RXN (EC 2.3.1.-, 2.3.1.241), encoded by gpi:GPICK_15395.
- UDP-2,3-bis(3-hydroxytetradecanoyl)glucosamine + Lipid X ⇌ Lipid A disaccharide + UDP in the cytosol. Udp-2,3-Bis(3-Hydroxytetradecanoyl)Glucosamine:2,3-Bis-(3-Hydroxytetradecanoyl)-Alpha-D-Glucosaminyl-1-Phosphate 2,3-Bis(3-Hydroxytetradecanoyl)-Glucosaminyltransferase (EC 2.4.1.182), encoded by bacc:BRDCF_p905.
- Lipid A disaccharide + ATP ⇌ Lipid IV(A) + ADP + H+ in the cytosol. Lipid-A 4'-Kinase (EC 2.7.1.130), encoded by net:Neut_2110.

Genes: net:Neut_2110, gpi:GPICK_15395, bacc:BRDCF_p905

Subsystem: Lipopolysaccharide biosynthesis